One subsystem of AGORA2 Clostridium clostridioforme 90A8, a genome-scale metabolic model of Clostridium clostridioforme 90A8, version 2.01: 3 reactions and 9 genes.

reaction | equation | compartment | EC | gene rule | PMID
Biotin-amide amidohydrolase | Biotin amide + H2O ⇌ Biotin + Ammonium | cytosol | - | HMPREF1090_RS20430 or HMPREF1090_RS03845 or HMPREF1090_RS08790 or HMPREF1090_RS20440 or HMPREF1090_RS17505 or HMPREF1090_RS12415 | -
biotin-carboxyl-carrier-protein:carbon-dioxide ligase (ADP-forming) | Holocarboxylase (biotin covalent bound to Lys residue of apoC) + ATP + Bicarbonate → ADP + Carboxybiotin-carboxyl-carrier protein + H+ + phosphate | cytosol | - | HMPREF1090_RS09905 and HMPREF1090_RS12620 and unknown gene and HMPREF1090_RS09915 | -
Biotinidase (Biotin) | Biocytin + H2O → Biotin + L-lysine | cytosol | 3.5.1.12 | HMPREF1090_RS08790 or HMPREF1090_RS20440 or HMPREF1090_RS12415 or HMPREF1090_RS17505 or HMPREF1090_RS20430 or HMPREF1090_RS03845 | -

Subsystem: Biotin metabolism